One subsystem of AGORA2 Salmonella enterica subsp enterica serovar Typhimurium str 4 74, a genome-scale metabolic model of Salmonella enterica subsp enterica serovar Typhimurium str 4 74, version 2.01: 3 reactions and 4 genes.

1. Se-Adenosylselenohomocysteine Hydrolase, EC 3.3.1.1
   H2O + Se-Adenosylselenohomocysteine → Adenosine + Selenohomocysteine  (cytosol)
   Genes: WP_001007166.1

2. Selenophosphate Synthase, EC 2.7.9.3
   ATP + H2O + Selenide → AMP + phosphate + Selenophosphate  (cytosol)
   Genes: AX02_RS10545 or WP_000434523.1

3. selenocysteine synthase, EC 2.9.1.1
   Selenophosphate + L-Seryl-tRNA(Sec) → H+ + phosphate + L-Selenocysteinyl-tRNA(Sec)  (cytosol)
   Genes: WP_000933996.1

Subsystem: Selenoamino acid metabolism